P_copri_DSM18205 (cumbof/muODE): 3-methylbutanol biosynthesis (engineered)
Organism: an organism or community that the file does not name
28 reactions and 9 genes.

- NAD + Ethanol <-> H+ + NADH + Acetaldehyde in the cytosol. Ethanol:NAD+ oxidoreductase (EC 1.1.1.1), encoded by NZ_GG662007_1_281 or NZ_GG662014_1_427. KEGG R00754; MetaNetX MNXR95725.
- NAD + D-erythro-3-Methylmalate -> CO2 + NADH + 2-Oxobutyrate in the cytosol. (2R,3S)-3-methylmalate:NAD+ oxidoreductase (EC 1.1.1.85), encoded by NZ_GG662014_1_635. KEGG R00994; MetaNetX MNXR106779.
- NAD + Glycerol <-> H+ + NADH + D-Glyceraldehyde in the cytosol. Glycerol:NAD+ oxidoreductase (EC 1.1.1.21), encoded by NZ_GG662007_1_281 or NZ_GG662014_1_348 or NZ_GG662014_1_427 or NZ_GG662014_1_564. KEGG R01036; MetaNetX MNXR95709.
- H2O + Acetyl-CoA + 3-Methyl-2-oxobutanoate -> H+ + CoA + 2-Isopropylmalate in the cytosol. acetyl-CoA:3-methyl-2-oxobutanoate C-acetyltransferase (thioester-hydrolysing, carboxymethyl-forming) (EC 2.3.3.13), encoded by NZ_GG662007_1_91. KEGG R01213; MetaNetX MNXR100879.
- 2-Isopropylmalate <-> H2O + 2-Isopropylmaleate in the cytosol. 2-Isopropylmalate hydro-lyase (EC 4.2.1.33), encoded by (NZ_GG662009_1_29 or NZ_GG662009_1_31) and NZ_GG662009_1_30. KEGG R03968; MetaNetX MNXR100826.
- 3-Isopropylmalate <-> H2O + 2-Isopropylmaleate in the cytosol. 3-Isopropylmalate hydro-lyase (EC 4.2.1.33), encoded by (NZ_GG662009_1_29 or NZ_GG662009_1_31) and NZ_GG662009_1_30. KEGG R04001; MetaNetX MNXR100827.
- 2-Isopropylmalate <-> 3-Isopropylmalate in the cytosol. 3-isopropylmalate dehydratase (EC 4.2.1.33), encoded by (NZ_GG662009_1_29 or NZ_GG662009_1_31) and NZ_GG662009_1_30. KEGG R10170; MetaNetX MNXR113536.
- NAD + 3-Isopropylmalate <-> H+ + NADH + 2-isopropyl-3-oxosuccinate in the cytosol. 3-Isopropylmalate:NAD+ oxidoreductase (EC 1.1.1.85), encoded by NZ_GG662014_1_635. KEGG R04426; MetaNetX MNXR100878.
- H+ + 2-isopropyl-3-oxosuccinate -> CO2 + 4MOP in the cytosol. 2-Oxo-4-methyl-3-carboxypentanoate decarboxylation (EC 1.1.1.85), no gene assigned. KEGG R01652; MetaNetX MNXR102180.
- H+ + 4MOP -> CO2 + 3-Methylbutanal in the cytosol. 4-Methyl-2-oxopentanoate decarboxylase (EC 4.1.1.72), no gene assigned. MetaNetX MNXR95033.
- NAD + Isoamyl alcohol <-> H+ + NADH + 3-Methylbutanal in the cytosol. 3-Methylbutanol:NAD(P) oxidoreductase (EC 1.1.1.1), encoded by NZ_GG662007_1_281 or NZ_GG662014_1_427. MetaNetX MNXR95720.
- NAD + 3-Isopropylmalate -> CO2 + NADH + 4MOP in the cytosol. 3-isopropylmalate dehydrogenase (EC 1.1.1.85), encoded by NZ_GG662014_1_635. KEGG R10052; MetaNetX MNXR113436.
- NAD + Retinol <-> H+ + NADH + Retinal in the cytosol. Retinol:NAD+ oxidoreductase (EC 1.1.1.1), encoded by NZ_GG662007_1_281 or NZ_GG662014_1_427. KEGG R02124; MetaNetX MNXR103439.
- NADH + Mevaldate -> NAD + Mevalonic acid in the cytosol. (R)-Mevalonate:NAD+ oxidoreductase (EC 1.1.1.1), encoded by NZ_GG662007_1_281 or NZ_GG662014_1_427. KEGG R02246; MetaNetX MNXR107403.
- H+ + NADH + Propanal <-> NAD + Optal in the cytosol. Propane-1,3-diol:NAD+ 1-oxidoreductase (EC 1.1.1.1), encoded by NZ_GG662007_1_281 or NZ_GG662014_1_427. KEGG R02377; MetaNetX MNXR95727.
- NAD + 2-phenylethanol <-> H+ + NADH + alpha-Tolualdehyde in the cytosol. Phenylethylalcohol:NAD+ oxidoreductase (EC 1.1.1.1), encoded by NZ_GG662007_1_281 or NZ_GG662014_1_427. KEGG R02611; MetaNetX MNXR95722.
- H+ + 3MOP -> CO2 + 2-Methylbutanal in the cytosol. (3S)-3-Methyl-2-oxopentanoate carboxy-lyase (EC 4.1.1.72), no gene assigned. KEGG R03894; MetaNetX MNXR94925.
- NAD + Tyrosol <-> H+ + NADH + 4-Hydroxyphenylacetaldehyde in the cytosol. 4-Hydroxyphenylethanol:NAD+ oxidoreductase (EC 1.1.1.1), encoded by NZ_GG662007_1_281 or NZ_GG662014_1_427. KEGG R04304; MetaNetX MNXR108795.
- NAD + 5beta-Cholestane-3alpha,7alpha,26-triol <-> H+ + NADH + 3alpha,7alpha-Dihydroxy-5beta-cholestan-26-al in the cytosol. rxn03282 (EC 1.1.1.1), encoded by NZ_GG662007_1_281 or NZ_GG662014_1_427. KEGG R04805; MetaNetX MNXR109129.
- NAD + 3,4-Dihydroxyphenylethyleneglycol <-> H+ + NADH + 3,4-Dihydroxymandelaldehyde in the cytosol. 3,4-Dihydroxyphenylethyleneglycol:NAD+ oxidoreductase (EC 1.1.1.1), encoded by NZ_GG662007_1_281 or NZ_GG662014_1_427. KEGG R04880; MetaNetX MNXR94833.
- NAD + 1-Naphthalenemethanol <-> H+ + NADH + 1-Naphthaldehyde in the cytosol. 1-hydroxymethylnaphthalene:NAD+ oxidoreductase (EC 1.1.1.1), encoded by NZ_GG662007_1_281 or NZ_GG662014_1_427. KEGG R06917; MetaNetX MNXR110642.
- NAD + (2-Naphthyl)methanol <-> H+ + NADH + 2-Naphthaldehyde in the cytosol. (2-naphthyl)methanol:NAD+ oxidoreductase (EC 1.1.1.1), encoded by NZ_GG662007_1_281 or NZ_GG662014_1_427. KEGG R06927; MetaNetX MNXR110652.
- H+ + NADH + Chloral hydrate -> H2O + NAD + Trichloroethanol in the cytosol. Trichloroethanol:NAD+ oxidoreductase (EC 1.1.1.1), encoded by NZ_GG662007_1_281 or NZ_GG662014_1_427. KEGG R07105; MetaNetX MNXR110813.
- H+ + NADH + Aldophosphamide <-> NAD + Alcophosphamide in the cytosol. alcophosphamide:NAD+ oxidoreductase (EC 1.1.1.1), encoded by NZ_GG662007_1_281 or NZ_GG662014_1_427. KEGG R08281; MetaNetX MNXR111836.
- NAD + 2-Phenyl-1,3-propanediol monocarbamate <-> H+ + NADH + 3-Carbamoyl-2-phenylpropionaldehyde in the cytosol. 2-phenyl-1,3-propanediol monocarbamate:NAD+ oxidoreductase (EC 1.1.1.1), encoded by NZ_GG662007_1_281 or NZ_GG662014_1_427. KEGG R08306; MetaNetX MNXR111858.
- NAD + 4-Hydroxy-5-phenyltetrahydro-1,3-oxazin-2-one <-> H+ + NADH + 5-Phenyl-1,3-oxazinane-2,4-dione in the cytosol. 4-hydroxy-5-phenyltetrahydro-1,3-oxazin-2-one:NAD+ oxidoreductase (EC 1.1.1.1), encoded by NZ_GG662007_1_281 or NZ_GG662014_1_427. KEGG R08310; MetaNetX MNXR111862.
- NAD + trans-3-Chloro-2-propene-1-ol <-> H+ + NADH + 3-Chloroallyl aldehyde in the cytosol. trans-3-Chloro-2-propene-1-ol:NAD+ oxidoreductase (EC 1.1.1.1), encoded by NZ_GG662007_1_281 or NZ_GG662014_1_427. KEGG R05233; MetaNetX MNXR109409.
- NAD + cis-3-Chloro-2-propene-1-ol <-> H+ + NADH + cis-3-Chloroallyl aldehyde in the cytosol. cis-3-Chloro-2-propene-1-ol:NAD+ oxidoreductase (EC 1.1.1.1), encoded by NZ_GG662007_1_281 or NZ_GG662014_1_427. KEGG R05234; MetaNetX MNXR109410.

Genes: NZ_GG662007_1_281, NZ_GG662014_1_427, NZ_GG662014_1_635, NZ_GG662014_1_348, NZ_GG662014_1_564, NZ_GG662007_1_91, NZ_GG662009_1_29, NZ_GG662009_1_31, NZ_GG662009_1_30